KBase model GCF_000214215.1: Starch and sucrose metabolism
Organism: Marinomonas posidonica IVIA-Po-181
5 reactions and 5 genes.
The model file names no subsystems; reactions are grouped by the subsystem or pathway that their identifiers have in BiGG, VMH, KEGG or MetaCyc, so a group may be only a fragment of its pathway.

- H2O + Maltose -> 2 D-Glucose in the cytosol. maltose glucohydrolase (EC 3.2.1.20), encoded by MAR181_RS09680.
- ATP + Glucose-1-phosphate <-> PPi + ADPglucose in the cytosol. ATP:alpha-D-glucose-1-phosphate adenylyltransferase (EC 2.7.7.27), encoded by MAR181_RS13565.
- H2O + CELB -> 2 beta-D-Glucose in the cytosol. cellobiose glucohydrolase (EC 3.2.1.21), encoded by MAR181_RS15300 and MAR181_RS00715.
- CTP + Glucose-1-phosphate <-> PPi + CDP-glucose in the cytosol. CTP:alpha-D-glucose-1-phosphate cytidylyltransferase (EC 2.7.7.33), encoded by MAR181_RS02360.
- H2O + CELB -> 2 D-Glucose in the cytosol. cellobiose glucohydrolase (EC 3.2.1.21, 3.2.1.74), encoded by MAR181_RS15300 and MAR181_RS00715.